NT5022 (franciscozorrilla/melanie_screen_GEMs): Glycine and Serine Metabolism
Organism: an organism or community that the file does not name
12 reactions and 9 genes.
The model file names no subsystems; reactions are grouped by the subsystem or pathway that their identifiers have in BiGG, VMH, KEGG or MetaCyc, so a group may be only a fragment of its pathway.

1. Alanine glyoxylate aminotransferase  irreversible (AGTi), EC 2.6.1.44
   L-Alanine + Glyoxylate ⇌ Glycine + Pyruvate  (cytosol)

2. Glycine hydroxymethyltransferase, reversible (GHMT2r), EC 2.1.2.1
   L-Serine + 5,6,7,8-Tetrahydrofolate ⇌ Glycine + H2O + 5,10-Methylenetetrahydrofolate  (cytosol)
   Genes: NZ_CP028341_1_1079

3. D-serine dehydrogenase (DSERDHr)
   NADP+ + D-Serine ⇌ 2-Aminomalonate semialdehyde + H+ + NADPH  (cytosol)

4. L-serine dehydrogenase (LSERDHr), EC 1.1.1.276
   NADP+ + L-Serine ⇌ 2-Aminomalonate semialdehyde + H+ + NADPH  (cytosol)

5. Glycerate kinase (GLYCK2), EC 2.7.1.31
   ATP + (R)-Glycerate → D-Glycerate 2-phosphate + ADP + H+  (cytosol)
   Genes: NZ_CP028341_1_1418

6. Phosphoglycerate dehydrogenase (PGCD), EC 1.1.1.95
   3-Phospho-D-glycerate + NAD+ → 3-Phosphohydroxypyruvate + H+ + NADH  (cytosol)
   Genes: NZ_CP028341_1_1340 or NZ_CP028341_1_321

7. Phosphoserine transaminase (PSERT), EC 2.6.1.52
   3-Phosphohydroxypyruvate + L-Glutamate → 2-Oxoglutarate + O-Phospho-L-serine  (cytosol)
   Genes: NZ_CP028341_1_397

8. Phosphoserine phosphatase (L-serine) (PSP_L), EC 3.1.3.3
   H2O + O-Phospho-L-serine → Phosphate + L-Serine  (cytosol)
   Genes: NZ_CP028341_1_1484 or NZ_CP028341_1_559

9. L-serine deaminase (SERD_L), EC 4.3.1.19
   L-Serine → Ammonium + Pyruvate  (cytosol)
   Genes: NZ_CP028341_1_1730 or NZ_CP028341_1_743

10. Phospho-L-serine phosphatase (periplasmic) (PSP_Lpp), EC 3.1.3.3
   H2O + O-Phospho-L-serine → Phosphate + L-Serine  (periplasm)

11. Sarcosine oxidase (SARCOX), EC 1.5.3.1
   H2O + O2 + Sarcosine → Formaldehyde + Glycine + Hydrogen peroxide  (cytosol)

12. D-serine deaminase (SERD_D), EC 4.3.1.18
   D-Serine → Ammonium + Pyruvate  (cytosol)

Genes: NZ_CP028341_1_1079, NZ_CP028341_1_1418, NZ_CP028341_1_1340, NZ_CP028341_1_321, NZ_CP028341_1_397, NZ_CP028341_1_1484, NZ_CP028341_1_559, NZ_CP028341_1_1730, NZ_CP028341_1_743